# Metabolic pathways - Parageobacillus sp. KH3-4 (part 7 of 8)
KEGG pathway parg01100
Organism: Parageobacillus sp. KH3-4 (Prokaryotes > Bacteria > Bacilli > Parageobacillus)
Derived from the reference map by orthology, which does not show that the pathway is active here.

Further reactions
CMP <=> Cytidine. CMP + H2O <=> Cytidine + Orthophosphate (R00511, EC 3.1.3.5). Catalysed by 5'-nucleotidase: PspKH34_19610.
Cytidine <=> Uridine. Cytidine + H2O <=> Uridine + Ammonia (R01878, EC 3.5.4.5). Catalysed by cytidine deaminase: cdd (PspKH34_10370).
Cytidine <=> Cytosine. Cytidine + Orthophosphate <=> Cytosine + alpha-D-Ribose 1-phosphate (R02296, EC 2.4.2.2). Catalysed by pyrimidine-nucleoside phosphorylase: pdp.
CMP <=> Cytidine. ATP + Cytidine <=> ADP + CMP (R00513, EC 2.7.1.48). Catalysed by uridine kinase: udk_1 (PspKH34_09360).
CMP <=> Cytidine. UTP + Cytidine <=> UDP + CMP (R00516). Catalysed by uridine kinase: udk_1.
CMP <=> Cytidine. GTP + Cytidine <=> GDP + CMP (R00517, EC 2.7.1.48). Catalysed by uridine kinase: udk_1.
CMP <=> Cytidine. dATP + Cytidine <=> dADP + CMP (R01548). Catalysed by uridine kinase: udk_1.
CMP <=> Cytidine. dGTP + Cytidine <=> dGDP + CMP (R02091). Catalysed by uridine kinase: udk_1.
CMP <=> Cytidine. dCTP + Cytidine <=> dCDP + CMP (R02371). Catalysed by uridine kinase: udk_1.
CMP <=> Cytidine. dUTP + Cytidine <=> dUDP + CMP (R02372). Catalysed by uridine kinase: udk_1.
CDP <=> CMP. ATP + CMP <=> ADP + CDP (R00512, EC 2.7.4.25). Catalysed by CMP/dCMP kinase: cmk (PspKH34_12780).
dUDP <=> dUMP. ATP + dUMP <=> ADP + dUDP (R02098, EC 2.7.4.9). Catalysed by dTMP kinase: tmk.
dUMP <=> dCMP. dCMP + H2O <=> dUMP + Ammonia (R01663, EC 3.5.4.12). Catalysed by dCMP deaminase: PspKH34_10100.
Glutaryl-CoA <=> Glutaconyl-1-CoA. Glutaryl-CoA + Acceptor <=> Glutaconyl-1-CoA + Reduced acceptor (R05579, EC 1.3.99.32). Catalysed by glutaryl-CoA dehydrogenase (non-decarboxylating): PspKH34_33000.
D-Lysine <=> 6-Amino-2-oxohexanoate. D-Lysine + 2-Oxo acid <=> 6-Amino-2-oxohexanoate + D-Amino acid (R02851, EC 2.6.1.21). Catalysed by D-alanine transaminase: PspKH34_30660.
L-Serine <=> 5,10-Methylenetetrahydromethanopterin. L-Serine + 5,6,7,8-Tetrahydromethanopterin <=> 5,10-Methylenetetrahydromethanopterin + Glycine + H2O (R09099, EC 2.1.2.1). Catalysed by glycine hydroxymethyltransferase: glyA.
Chitobiose <=> N-Acetyl-D-glucosamine. Chitobiose + H2O <=> 2 N-Acetyl-D-glucosamine (R00022, EC 3.2.1.52). Catalysed by beta-N-acetylhexosaminidase: PspKH34_23660.
Uroporphyrinogen I <=> Coproporphyrinogen I. Uroporphyrinogen I <=> Coproporphyrinogen I + 4 CO2 (R04972, EC 4.1.1.37). Catalysed by uroporphyrinogen decarboxylase: hemE.
Heme <=> Heme O. Heme + H2O + trans,trans-Farnesyl diphosphate <=> Heme O + Diphosphate (R07411, EC 2.5.1.141). Catalysed by heme o synthase: ctaB2 (PspKH34_27380).
Heme O <=> Heme A. Heme O + H2O + 2 Acceptor <=> Heme A + 2 Reduced acceptor (R07412, EC 1.17.99.9). Catalysed by heme a synthase: ctaA (PspKH34_27390).
Hydroxyproline <=> L-1-Pyrroline-3-hydroxy-5-carboxylate. Hydroxyproline + NAD+ <=> L-1-Pyrroline-3-hydroxy-5-carboxylate + NADH + H+ (R03291, EC 1.5.1.2). Catalysed by pyrroline-5-carboxylate reductase: proC_2.
Hydroxyproline <=> L-1-Pyrroline-3-hydroxy-5-carboxylate. Hydroxyproline + NADP+ <=> L-1-Pyrroline-3-hydroxy-5-carboxylate + NADPH + H+ (R03293, EC 1.5.1.2). Catalysed by pyrroline-5-carboxylate reductase: proC_2.
alpha-D-Ribose 1-phosphate <=> D-Ribose 5-phosphate (R01057, EC 5.4.2.2, 5.4.2.7). Catalysed by phosphoglucomutase: pgcA; phosphopentomutase: deoB (PspKH34_11950); phosphomannomutase / phosphoglucomutase: PspKH34_19220.
UMP <=> UTP. UTP + H2O <=> UMP + Diphosphate (R00662, EC 3.6.1.-). Catalysed by nucleoside triphosphate pyrophosphatase: maf.
UMP <=> Uridine. UMP + H2O <=> Uridine + Orthophosphate (R00963, EC 3.1.3.5). Catalysed by 5'-nucleotidase: PspKH34_19610.
UMP <=> Uracil. UMP + Diphosphate <=> Uracil + 5-Phospho-alpha-D-ribose 1-diphosphate (R00966, EC 2.4.2.9). Catalysed by uracil phosphoribosyltransferase: upp (PspKH34_36760); pyrimidine operon attenuation protein / uracil phosphoribosyltransferase: pyrR (PspKH34_26790).
UMP <=> Uridine. UTP + Uridine <=> UDP + UMP (R00967). Catalysed by uridine kinase: udk_1.
UMP <=> Uridine. GTP + Uridine <=> GDP + UMP (R00968, EC 2.7.1.48). Catalysed by uridine kinase: udk_1.
UMP <=> Uridine. ITP + Uridine <=> IDP + UMP (R00970). Catalysed by uridine kinase: udk_1.
UMP <=> Uridine. dGTP + Uridine <=> dGDP + UMP (R01880). Catalysed by uridine kinase: udk_1.
UMP <=> Uridine. dTTP + Uridine <=> dTDP + UMP (R02097). Catalysed by uridine kinase: udk_1.
UMP <=> Uridine. dCTP + Uridine <=> dCDP + UMP (R02327). Catalysed by uridine kinase: udk_1.
UMP <=> Uridine. dUTP + Uridine <=> dUDP + UMP (R02332). Catalysed by uridine kinase: udk_1.
Thiamin diphosphate <=> Thiamin monophosphate. Thiamin diphosphate + H2O <=> Thiamin monophosphate + Orthophosphate (R00615, EC 3.6.1.-). Catalysed by ribosome biogenesis GTPase / thiamine phosphate phosphatase: rsgA.
Thiamin diphosphate <=> Thiamin triphosphate. Thiamin diphosphate + ADP <=> Thiamin triphosphate + AMP (R11319, EC 2.7.4.3). Catalysed by adenylate kinase: adk.
Inositol 1-phosphate <=> myo-Inositol. Inositol 1-phosphate + H2O <=> myo-Inositol + Orthophosphate (R01185, EC 3.1.3.25). Catalysed by myo-inositol-1(or 4)-monophosphatase: suhB.
2,4,6/3,5-Pentahydroxycyclohexanone <=> 3D-3,5/4-Trihydroxycyclohexane-1,2-dione. 2,4,6/3,5-Pentahydroxycyclohexanone <=> 3D-3,5/4-Trihydroxycyclohexane-1,2-dione + H2O (R02782, EC 4.2.1.44). Catalysed by inosose dehydratase: iolE (PspKH34_20880).
3D-3,5/4-Trihydroxycyclohexane-1,2-dione <=> 5-Deoxy-D-glucuronate. 3D-3,5/4-Trihydroxycyclohexane-1,2-dione + H2O <=> 5-Deoxy-D-glucuronate (R08603, EC 3.7.1.22). Catalysed by 3D-(3,5/4)-trihydroxycyclohexane-1,2-dione acylhydrolase (decyclizing): iolD (PspKH34_20890).
5-Deoxy-D-glucuronate <=> 2-Deoxy-5-keto-D-gluconic acid (R08503, EC 5.3.1.30). Catalysed by 5-deoxy-glucuronate isomerase: PspKH34_20870.
Links Menaquinol and Menaquinone. 2 Menaquinol + Oxygen + n H+ <=> 2 Menaquinone + 2 H2O + n H+ (R09492, EC 7.1.1.5). Catalysed by cytochrome aa3-600 menaquinol oxidase subunit II: qoxA (PspKH34_37530); cytochrome aa3-600 menaquinol oxidase subunit I: qoxB (PspKH34_37520); cytochrome aa3-600 menaquinol oxidase subunit III: PspKH34_37510; cytochrome aa3-600 menaquinol oxidase subunit IV: PspKH34_37500.
Menaquinone <=> Menaquinol. Menaquinone + H+ + NADH <=> Menaquinol + NAD+ (R02964, EC 1.6.5.2). Catalysed by NAD(P)H dehydrogenase (quinone): PspKH34_31890; NAD(P)H dehydrogenase (quinone): ytfG (PspKH34_23390).
2-Polyprenyl-6-methoxy-1,4-benzoquinone <=> 2-Polyprenyl-3-methyl-6-methoxy-1,4-benzoquinone. 2-Polyprenyl-6-methoxy-1,4-benzoquinone + S-Adenosyl-L-methionine <=> 2-Polyprenyl-3-methyl-6-methoxy-1,4-benzoquinone + S-Adenosyl-L-homocysteine (R08774). Catalysed by demethylmenaquinone methyltransferase / 2-methoxy-6-polyprenyl-1,4-benzoquinol methylase: menG.
Links Ubiquinol and Ubiquinone. 2 Ubiquinol + Oxygen + 4 H+ <=> 2 Ubiquinone + 2 H2O + 4 H+ (R11325, EC 7.1.1.7). Catalysed by cytochrome bd ubiquinol oxidase subunit I: PspKH34_31680; cytochrome bd ubiquinol oxidase subunit II: PspKH34_31670.
L-Homocysteine <=> Hydrogen sulfide. L-Homocysteine + H2O <=> Hydrogen sulfide + Ammonia + 2-Oxobutanoate (R01283, EC 4.4.1.2). Catalysed by cystathionine gamma-lyase / homocysteine desulfhydrase: PspKH34_09440.
meso-2,6-Diaminoheptanedioate <=> UDP-N-acetylmuramoyl-L-alanyl-gamma-D-glutamyl-meso-2,6-diaminopimelate. ATP + UDP-N-acetylmuramoyl-L-alanyl-D-glutamate + meso-2,6-Diaminoheptanedioate <=> ADP + Orthophosphate + UDP-N-acetylmuramoyl-L-alanyl-gamma-D-glutamyl-meso-2,6-diaminopimelate (R02788, EC 6.3.2.13). Catalysed by UDP-N-acetylmuramoyl-L-alanyl-D-glutamate--2,6-diaminopimelate ligase: murE (PspKH34_27040).
UDP-N-acetylmuramoyl-L-alanyl-gamma-D-glutamyl-meso-2,6-diaminopimelate <=> UDP-N-acetylmuramoyl-L-alanyl-D-glutamyl-6-carboxy-L-lysyl-D-alanyl-D-alanine. ATP + UDP-N-acetylmuramoyl-L-alanyl-gamma-D-glutamyl-meso-2,6-diaminopimelate + D-Alanyl-D-alanine <=> ADP + Orthophosphate + UDP-N-acetylmuramoyl-L-alanyl-D-glutamyl-6-carboxy-L-lysyl-D-alanyl-D-alanine (R04617, EC 6.3.2.10). Catalysed by UDP-N-acetylmuramoyl-tripeptide--D-alanyl-D-alanine ligase: murF (PspKH34_35980).
UDP-N-acetylmuramoyl-L-alanyl-D-glutamyl-6-carboxy-L-lysyl-D-alanyl-D-alanine <=> Undecaprenyl-diphospho-N-acetylmuramoyl-L-alanyl-D-glutamyl-meso-2,6-diaminopimeloyl-D-alanyl-D-alanine. UDP-N-acetylmuramoyl-L-alanyl-D-glutamyl-6-carboxy-L-lysyl-D-alanyl-D-alanine + di-trans,poly-cis-Undecaprenyl phosphate <=> UMP + Undecaprenyl-diphospho-N-acetylmuramoyl-L-alanyl-D-glutamyl-meso-2,6-diaminopimeloyl-D-alanyl-D-alanine (R05630, EC 2.7.8.13). Catalysed by phospho-N-acetylmuramoyl-pentapeptide-transferase: mraY (PspKH34_27020).
Undecaprenyl-diphospho-N-acetylmuramoyl-L-alanyl-D-glutamyl-meso-2,6-diaminopimeloyl-D-alanyl-D-alanine <=> Undecaprenyl-diphospho-N-acetylmuramoyl-(N-acetylglucosamine)-L-alanyl-D-glutamyl-meso-2,6-diaminopimeloyl-D-alanyl-D-alanine. Undecaprenyl-diphospho-N-acetylmuramoyl-L-alanyl-D-glutamyl-meso-2,6-diaminopimeloyl-D-alanyl-D-alanine + UDP-N-acetyl-alpha-D-glucosamine <=> Undecaprenyl-diphospho-N-acetylmuramoyl-(N-acetylglucosamine)-L-alanyl-D-glutamyl-meso-2,6-diaminopimeloyl-D-alanyl-D-alanine + UDP (R05032, EC 2.4.1.227). Catalysed by UDP-N-acetylglucosamine--N-acetylmuramyl-(pentapeptide) pyrophosphoryl-undecaprenol N-acetylglucosamine transferase: murG (PspKH34_36030).
Sucrose <=> D-Glucose + D-Fructose. Sucrose + H2O <=> D-Fructose + D-Glucose (R00801, EC 3.2.1.10, 3.2.1.20). Catalysed by oligo-1,6-glucosidase: PspKH34_28560, PspKH34_31810; alpha-glucosidase: PspKH34_31260.
alpha,alpha'-Trehalose 6-phosphate <=> D-Glucose. H2O + alpha,alpha'-Trehalose 6-phosphate <=> D-Glucose + D-Glucose 6-phosphate (R00837, EC 3.2.1.122, 3.2.1.93). Catalysed by trehalose-6-phosphate hydrolase: treA (PspKH34_18720); maltose-6'-phosphate glucosidase: malH (PspKH34_34780).
D-Glucuronolactone <=> D-Glucarate. D-Glucuronolactone + NAD+ + 2 H2O <=> D-Glucarate + NADH + H+ (R02957, EC 1.2.1.3). Catalysed by aldehyde dehydrogenase (NAD+): dhaS, aldY_1, aldY_2.
2,5-Dioxopentanoate <=> 2-Oxoglutarate. 2,5-Dioxopentanoate + NAD+ + H2O <=> 2-Oxoglutarate + NADH + H+ (R11768, EC 1.2.1.-). Catalysed by alpha-ketoglutaric semialdehyde dehydrogenase: ycbD (PspKH34_22180), PspKH34_34460.
L-Arabinose <=> L-Ribulose (R01761, EC 5.3.1.4). Catalysed by L-arabinose isomerase: araA (PspKH34_21360).
O-Succinyl-L-homoserine <=> 2-Oxobutanoate. O-Succinyl-L-homoserine + H2O <=> 2-Oxobutanoate + Succinate + Ammonia (R00999, EC 2.5.1.48). Catalysed by cystathionine gamma-synthase: metI.
O-Succinyl-L-homoserine <=> L-Homocysteine. O-Succinyl-L-homoserine + Hydrogen sulfide <=> L-Homocysteine + Succinate (R01288, EC 2.5.1.48). Catalysed by cystathionine gamma-synthase: metI.
Indole-3-acetaldehyde <=> Indole-3-acetate. Indole-3-acetaldehyde + NAD+ + H2O <=> Indole-3-acetate + NADH + H+ (R02678, EC 1.2.1.3). Catalysed by aldehyde dehydrogenase (NAD+): dhaS, aldY_1, aldY_2.
L-Tryptophan <=> Indolepyruvate. L-Tryptophan + H2O + Oxygen <=> Indolepyruvate + Ammonia + Hydrogen peroxide (R00677, EC 1.4.3.2). Catalysed by L-amino-acid oxidase: yobN.
(Indol-3-yl)acetamide <=> Indole-3-acetate. (Indol-3-yl)acetamide + H2O <=> Indole-3-acetate + Ammonia (R03096, EC 3.5.1.4). Catalysed by amidase: amiE.
(Indol-3-yl)acetamide <=> 3-Indoleacetonitrile. (Indol-3-yl)acetamide <=> 3-Indoleacetonitrile + H2O (R04020, EC 4.2.1.84). Catalysed by nitrile hydratase subunit alpha: nthA (PspKH34_22460); nitrile hydratase subunit beta: nthB (PspKH34_22470).
3-Indoleacetonitrile <=> Indole-3-acetate. 3-Indoleacetonitrile + 2 H2O <=> Indole-3-acetate + Ammonia (R03093, EC 3.5.5.1). Catalysed by nitrilase: PspKH34_19270.
Formylanthranilate <=> Anthranilate. Formylanthranilate + H2O <=> Formate + Anthranilate (R00988, EC 3.5.1.9). Catalysed by arylformamidase: PspKH34_11740.
3-Hydroxyanthranilate <=> Cinnavalininate. 2 3-Hydroxyanthranilate + 4 Oxygen <=> Cinnavalininate + 2 Superoxide + 2 Hydrogen peroxide + 2 H+ (R02670, EC 1.11.1.6). Catalysed by catalase: katA (PspKH34_04400).
Nicotinate D-ribonucleotide <=> Nicotinate. Nicotinate D-ribonucleotide + Diphosphate + ADP + Orthophosphate <=> Nicotinate + 5-Phospho-alpha-D-ribose 1-diphosphate + ATP + H2O + H+ (R01724, EC 6.3.4.21). Catalysed by nicotinate phosphoribosyltransferase: pncB (PspKH34_20300).
Nicotinate D-ribonucleotide <=> Nicotinate D-ribonucleoside. Nicotinate D-ribonucleotide + H2O <=> Nicotinate D-ribonucleoside + Orthophosphate (R03346, EC 3.1.3.5). Catalysed by 5'-nucleotidase: PspKH34_19610.
Nicotinate D-ribonucleoside <=> Nicotinate. Nicotinate D-ribonucleoside + Orthophosphate <=> Nicotinate + alpha-D-Ribose 1-phosphate + H+ (R02295, EC 2.4.2.1). Catalysed by purine-nucleoside phosphorylase: deoD_1; purine-nucleoside phosphorylase: deoD_2.
NAD+ <=> NADP+. ATP + NAD+ <=> ADP + NADP+ (R00104, EC 2.7.1.23). Catalysed by NAD+ kinase: nadK2 (PspKH34_07080), ppnKA (PspKH34_29320).
NAD+ <=> Nicotinamide. NAD+ + Histone N6-acetyl-L-lysine + H2O <=> Nicotinamide + Histone-L-lysine + O-Acetyl-ADP-ribose + H+ (R10633, EC 2.3.1.286). Catalysed by NAD-dependent protein deacetylase/lipoamidase: cobB (PspKH34_17410), PspKH34_23630.
NAD+ <=> Nicotinamide. NAD+ + Protein N6-acetyl-L-lysine + H2O <=> Nicotinamide + Protein lysine + O-Acetyl-ADP-ribose + H+ (R10634, EC 2.3.1.286). Catalysed by NAD-dependent protein deacetylase/lipoamidase: cobB, PspKH34_23630.
dGDP <=> dGTP. dGTP + Pyruvate <=> dGDP + Phosphoenolpyruvate (R01858, EC 2.7.1.40). Catalysed by pyruvate kinase: pyk.
dGDP <=> dGMP. ATP + dGMP <=> ADP + dGDP (R02090, EC 2.7.4.8). Catalysed by guanylate kinase: gmk.
dCDP <=> dCMP. ATP + dCMP <=> ADP + dCDP (R01665, EC 2.7.4.25). Catalysed by CMP/dCMP kinase: cmk.
4-Methyl-2-oxopentanoate <=> L-Leucine. L-Leucine + H2O + NAD+ <=> 4-Methyl-2-oxopentanoate + Ammonia + NADH + H+ (R01088, EC 1.4.1.9). Catalysed by leucine dehydrogenase: yqiT_1.
Links Enzyme N6-(lipoyl)lysine + 4-Methyl-2-oxopentanoate and [Dihydrolipoyllysine-residue (2-methylpropanoyl)transferase] S-(3-methylbutanoyl)dihydrolipoyllysine. 4-Methyl-2-oxopentanoate + Enzyme N6-(lipoyl)lysine <=> [Dihydrolipoyllysine-residue (2-methylpropanoyl)transferase] S-(3-methylbutanoyl)dihydrolipoyllysine + CO2 (R01702, EC 1.2.4.4). Catalysed by 2-oxoisovalerate dehydrogenase E1 component subunit alpha: PspKH34_11560; 2-oxoisovalerate dehydrogenase E1 component subunit beta: bfmbAb, PspKH34_14380.
L-Alanine <=> Pyruvate. L-Alanine + NAD+ + H2O <=> Pyruvate + Ammonia + NADH + H+ (R00396, EC 1.4.1.1). Catalysed by alanine dehydrogenase: ald (PspKH34_37460).
L-Alanine <=> D-Alanine (R00401, EC 5.1.1.1). Catalysed by alanine racemase: alr (PspKH34_35920).
2,3-Dihydroxytoluene <=> 2-Hydroxy-6-keto-2,4-heptadienoate. 2,3-Dihydroxytoluene + Oxygen <=> 2-Hydroxy-6-keto-2,4-heptadienoate (R04089, EC 1.13.11.2). Catalysed by catechol 2,3-dioxygenase: PspKH34_15440; catechol 2,3-dioxygenase: PspKH34_31410.
Formate <=> CO2. Formate + NAD+ <=> H+ + CO2 + NADH (R00519, EC 1.17.1.9). Catalysed by formate dehydrogenase major subunit: fdhF (PspKH34_32850).
Formate <=> Oxalate. Oxalate <=> Formate + CO2 (R00522, EC 4.1.1.2). Catalysed by oxalate decarboxylase: PspKH34_17170.
4-Guanidinobutanamide <=> 4-Guanidinobutanoate. 4-Guanidinobutanamide + H2O <=> 4-Guanidinobutanoate + Ammonia (R03180, EC 3.5.1.4). Catalysed by amidase: amiE.
D-Arginine <=> 5-Guanidino-2-oxopentanoate. D-Arginine + 2-Oxo acid <=> 5-Guanidino-2-oxopentanoate + D-Amino acid (R02924, EC 2.6.1.21). Catalysed by D-alanine transaminase: PspKH34_30660.
Indole <=> L-Tryptophan. L-Serine + Indole <=> L-Tryptophan + H2O (R00674, EC 4.2.1.20). Catalysed by tryptophan synthase alpha chain: trpA; tryptophan synthase beta chain: trpB, PspKH34_22890.
Pyridoxamine phosphate <=> Pyridoxamine. ATP + Pyridoxamine <=> ADP + Pyridoxamine phosphate (R02493, EC 2.7.1.35). Catalysed by pyridoxine kinase: PspKH34_37470.
D-Gluconic acid <=> 6-Phospho-D-gluconate. ATP + D-Gluconic acid <=> ADP + 6-Phospho-D-gluconate (R01737, EC 2.7.1.12). Catalysed by gluconokinase: PspKH34_21910.
O-Phospho-L-serine <=> L-Cysteine. O-Phospho-L-serine + Hydrogen sulfide <=> L-Cysteine + Orthophosphate (R07274, EC 2.5.1.47). Catalysed by cysteine synthase: cysK_1, cysK_2.
Thiamine <=> 5-(2-Hydroxyethyl)-4-methylthiazole + 4-Amino-5-hydroxymethyl-2-methylpyrimidine. Thiamine + H2O <=> 4-Amino-5-hydroxymethyl-2-methylpyrimidine + 5-(2-Hydroxyethyl)-4-methylthiazole + H+ (R02133, EC 3.5.99.2). Catalysed by thiaminase (transcriptional activator TenA): tenA (PspKH34_31200).
4-Amino-5-aminomethyl-2-methylpyrimidine <=> 4-Amino-5-hydroxymethyl-2-methylpyrimidine. 4-Amino-5-aminomethyl-2-methylpyrimidine + H2O <=> 4-Amino-5-hydroxymethyl-2-methylpyrimidine + Ammonia (R09993, EC 3.5.99.2). Catalysed by thiaminase (transcriptional activator TenA): tenA.
Thymine <=> Thymidine. Thymidine + Orthophosphate <=> Thymine + 2-Deoxy-D-ribose 1-phosphate (R01570, EC 2.4.2.2). Catalysed by pyrimidine-nucleoside phosphorylase: pdp.
Thymidine <=> dTMP. ATP + Thymidine <=> ADP + dTMP (R01567, EC 2.7.1.21). Catalysed by thymidine kinase: tdk (PspKH34_36930).
dTTP <=> dTMP. dTTP + H2O <=> dTMP + Diphosphate (R11323, EC 3.6.1.-). Catalysed by nucleoside triphosphate pyrophosphatase: maf.
Thymidine <=> dTMP. dTMP + H2O <=> Thymidine + Orthophosphate (R01569, EC 3.1.3.5). Catalysed by 5'-nucleotidase: PspKH34_19610.
7,8-Diaminononanoate <=> 8-Amino-7-(carboxyamino)nonanoate. 7,8-Diaminononanoate + CO2 <=> 8-Amino-7-(carboxyamino)nonanoate (R12933, EC 6.3.3.3). Catalysed by dethiobiotin synthetase: bioD.
3-Hydroxypimeloyl-CoA <=> 3-Oxopimeloyl-CoA. 3-Hydroxypimeloyl-CoA + NAD+ <=> 3-Oxopimeloyl-CoA + NADH + H+ (R05305, EC 1.1.1.35). Catalysed by 3-hydroxyacyl-CoA dehydrogenase: PspKH34_04720.
3-Oxopimeloyl-CoA <=> Glutaryl-CoA. 3-Oxopimeloyl-CoA + CoA <=> Glutaryl-CoA + Acetyl-CoA (R05586, EC 2.3.1.16). Catalysed by acetyl-CoA acyltransferase: PspKH34_24850, fadA.
Biotin <=> Biotinyl-5'-AMP. ATP + Biotin <=> Diphosphate + Biotinyl-5'-AMP (R01074, EC 6.3.4.15). Catalysed by BirA family transcriptional regulator, biotin operon repressor / biotin---[acetyl-CoA-carboxylase] ligase: birA (PspKH34_13320).
Biotinyl-5'-AMP <=> Holo-[carboxylase]. Biotinyl-5'-AMP + Apo-[carboxylase] <=> AMP + Holo-[carboxylase] (R05145, EC 6.3.4.15). Catalysed by BirA family transcriptional regulator, biotin operon repressor / biotin---[acetyl-CoA-carboxylase] ligase: birA.
Urea <=> HCO3-. Urea + 2 H2O <=> HCO3- + 2 Ammonia (R13420, EC 3.5.1.5). Catalysed by urease subunit alpha: ureC2 (PspKH34_21810); urease subunit beta: ureB (PspKH34_21820); urease subunit gamma: ureA (PspKH34_21830).
HCO3- <=> CO2. HCO3- + H+ <=> CO2 + H2O (R10092, EC 4.2.1.1). Catalysed by carbonic anhydrase: PspKH34_17580; carbonic anhydrase: PspKH34_06510, PspKH34_14290.
Starch <=> Dextrin. Starch <=> Dextrin + Maltose (R02112, EC 3.2.1.133). Catalysed by cyclomaltodextrinase / maltogenic alpha-amylase / neopullulanase: nplT (PspKH34_30310).
Starch <=> Cyclomaltodextrin (R11260, EC 2.4.1.19). Catalysed by cyclomaltodextrin glucanotransferase: amyA (PspKH34_09500).
Cyclomaltodextrin <=> Maltodextrin. Cyclomaltodextrin + H2O <=> Maltodextrin (R03122, EC 3.2.1.54). Catalysed by cyclomaltodextrinase / maltogenic alpha-amylase / neopullulanase: nplT.
Maltodextrin <=> Maltose. Maltodextrin + H2O <=> Maltose (R11262, EC 3.2.1.133). Catalysed by cyclomaltodextrinase / maltogenic alpha-amylase / neopullulanase: nplT.
Maltose <=> D-Glucose. Maltose + H2O <=> 2 D-Glucose (R00028, EC 3.2.1.20). Catalysed by alpha-glucosidase: PspKH34_31260.
4a-Hydroxytetrahydrobiopterin <=> Dihydrobiopterin. 4a-Hydroxytetrahydrobiopterin <=> Dihydrobiopterin + H2O (R04734, EC 4.2.1.96). Catalysed by 4a-hydroxytetrahydrobiopterin dehydratase: dcoH (PspKH34_22970).
Tetrahydrobiopterin <=> 7,8-Dihydrobiopterin. Tetrahydrobiopterin + NADP+ <=> 7,8-Dihydrobiopterin + NADPH + H+ (R11765, EC 1.5.1.3). Catalysed by dihydrofolate reductase: dfrA.
(2S)-3-Sulfolactaldehyde <=> (S)-3-Sulfolactate. (2S)-3-Sulfolactaldehyde + NAD+ + H2O <=> (S)-3-Sulfolactate + NADH + H+ (R11677, EC 1.2.1.97). Catalysed by 3-sulfolactaldehyde dehydrogenase: gabD_1, gabD_2.
Reduced FMN <=> FMN. Reduced FMN + NADP+ <=> FMN + NADPH + H+ (R05706, EC 1.5.1.38). Catalysed by FMN reductase: PspKH34_02490, PspKH34_07980, PspKH34_25040; FMN reductase (NADPH): nfrA1 (PspKH34_17110).
L-Ribulose 5-phosphate <=> L-Ribulose. ATP + L-Ribulose <=> ADP + L-Ribulose 5-phosphate (R02439, EC 2.7.1.16). Catalysed by L-ribulokinase: araB.
Methyl acetate <=> Acetate. Methyl acetate + H2O <=> Acetate + Methanol (R10705, EC 3.1.1.114). Catalysed by methyl acetate hydrolase: PspKH34_31250.
Molybdoenzyme molybdenum cofactor <=> Guanylyl molybdenum cofactor. Molybdoenzyme molybdenum cofactor + GTP <=> Guanylyl molybdenum cofactor + Diphosphate (R11581, EC 2.7.7.77). Catalysed by molybdenum cofactor guanylyltransferase: mobA (PspKH34_29910).
5-Oxoproline <=> L-Glutamate. ATP + 5-Oxoproline + 2 H2O <=> ADP + Orthophosphate + L-Glutamate (R00251, EC 3.5.2.9). Catalysed by 5-oxoprolinase (ATP-hydrolysing) subunit A: ycsF (PspKH34_15360).
Propanoate <=> Propanoyl-CoA. ATP + Propanoate + CoA <=> AMP + Diphosphate + Propanoyl-CoA (R00925, EC 6.2.1.1). Catalysed by acetyl-CoA synthetase: PspKH34_06960, acsA.
Propanoate <=> Propanoyl phosphate. ATP + Propanoate <=> ADP + Propanoyl phosphate (R01353, EC 2.7.2.1). Catalysed by acetate kinase: ackA.
D-Tagatose 6-phosphate <=> D-Tagatose 1,6-bisphosphate. D-Tagatose 6-phosphate + ATP <=> D-Tagatose 1,6-bisphosphate + ADP (R03236, EC 2.7.1.11). Catalysed by 6-phosphofructokinase 1: pfkA_1.
D-Tagatose 6-phosphate <=> D-Tagatose 1,6-bisphosphate. CTP + D-Tagatose 6-phosphate <=> CDP + D-Tagatose 1,6-bisphosphate (R03237, EC 2.7.1.11). Catalysed by 6-phosphofructokinase 1: pfkA_1.
D-Tagatose 6-phosphate <=> D-Tagatose 1,6-bisphosphate. UTP + D-Tagatose 6-phosphate <=> UDP + D-Tagatose 1,6-bisphosphate (R03238, EC 2.7.1.11). Catalysed by 6-phosphofructokinase 1: pfkA_1.
D-Tagatose 6-phosphate <=> D-Tagatose 1,6-bisphosphate. ITP + D-Tagatose 6-phosphate <=> IDP + D-Tagatose 1,6-bisphosphate (R03239, EC 2.7.1.11). Catalysed by 6-phosphofructokinase 1: pfkA_1.
myo-Inositol 4-phosphate <=> myo-Inositol. myo-Inositol 4-phosphate + H2O <=> myo-Inositol + Orthophosphate (R01186, EC 3.1.3.25). Catalysed by myo-inositol-1(or 4)-monophosphatase: suhB.
Glycerone <=> Glycerone phosphate. Phosphoenolpyruvate + Glycerone <=> Pyruvate + Glycerone phosphate (R01012, EC 2.7.1.121). Catalysed by phosphoenolpyruvate---glycerone phosphotransferase subunit DhaK: dhaK1 (PspKH34_24120); phosphoenolpyruvate---glycerone phosphotransferase subunit DhaL: PspKH34_24110; phosphoenolpyruvate---glycerone phosphotransferase subunit DhaM: PspKH34_24100.
4-Aminobutyraldehyde <=> 4-Aminobutanoate. 4-Aminobutyraldehyde + NADP+ + H2O <=> 4-Aminobutanoate + NADPH + H+ (R01986, EC 1.2.1.3). Catalysed by aldehyde dehydrogenase (NAD+): dhaS, aldY_1, aldY_2.
4-Aminobutyraldehyde <=> 4-Aminobutanoate. 4-Aminobutyraldehyde + NAD+ + H2O <=> 4-Aminobutanoate + NADH + H+ (R02549, EC 1.2.1.3). Catalysed by aldehyde dehydrogenase (NAD+): dhaS, aldY_1, aldY_2.
5-Hydroxy-N-formylkynurenine <=> 5-Hydroxykynurenine. 5-Hydroxy-N-formylkynurenine + H2O <=> 5-Hydroxykynurenine + Formate (R04911, EC 3.5.1.9). Catalysed by arylformamidase: PspKH34_11740.
3,4-Dihydroxymandelaldehyde <=> 3,4-Dihydroxyphenylethyleneglycol. 3,4-Dihydroxyphenylethyleneglycol + NAD+ <=> 3,4-Dihydroxymandelaldehyde + NADH + H+ (R04880, EC 1.1.1.1). Catalysed by acetaldehyde dehydrogenase / alcohol dehydrogenase: PspKH34_37590; alcohol dehydrogenase, propanol-preferring: PspKH34_36870.
Creatinine <=> Creatine. Creatinine + H2O <=> Creatine (R01884, EC 3.5.2.10). Catalysed by creatinine amidohydrolase: PspKH34_23240.
N-Methylhydantoin <=> N-Carbamoylsarcosine. ATP + N-Methylhydantoin + 2 H2O <=> ADP + Orthophosphate + N-Carbamoylsarcosine (R03187, EC 3.5.2.14). Catalysed by N-methylhydantoinase A: PspKH34_23580; N-methylhydantoinase B: PspKH34_23570.
L-Glutamate 5-semialdehyde <=> L-Glutamate. L-Glutamate 5-semialdehyde + NAD+ + H2O <=> L-Glutamate + NADH + H+ (R00245, EC 1.2.1.88). Catalysed by 1-pyrroline-5-carboxylate dehydrogenase: rocA.
3'-Phosphoadenylyl sulfate <=> Adenylyl sulfate. 3'-Phosphoadenylyl sulfate + H2O <=> Adenylyl sulfate + Orthophosphate (R00508, EC 3.1.3.7). Catalysed by bifunctional oligoribonuclease and PAP phosphatase NrnA: nrnA (PspKH34_07270).
Galactitol <=> Galactitol 1-phosphate. Galactitol + Protein N(pi)-phospho-L-histidine <=> Galactitol 1-phosphate + Protein histidine (R05570, EC 2.7.1.200). Catalysed by galactitol PTS system EIIA component: PspKH34_24070; galactitol PTS system EIIB component: PspKH34_24060; galactitol PTS system EIIC component: gatC_1 (PspKH34_24050).
D-Galactose <=> D-Tagatose (R13545, EC 5.3.1.4). Catalysed by L-arabinose isomerase: araA.
Arabinan <=> L-Arabinose. Arabinan + H2O <=> Arabinan + L-Arabinose (R01762, EC 3.2.1.55). Catalysed by alpha-L-arabinofuranosidase: abfA (PspKH34_21310).
Raffinose <=> Sucrose. Raffinose + H2O <=> D-Galactose + Sucrose (R01103, EC 3.2.1.22). Catalysed by alpha-galactosidase: PspKH34_13600.
Melibiose <=> D-Glucose. Melibiose + H2O <=> D-Galactose + D-Glucose (R01101, EC 3.2.1.22). Catalysed by alpha-galactosidase: PspKH34_13600.
D-Gal alpha 1->6D-Gal alpha 1->6D-Glucose <=> D-Galactose. D-Gal alpha 1->6D-Gal alpha 1->6D-Glucose + H2O <=> D-Galactose + Melibiose (R05549, EC 3.2.1.22). Catalysed by alpha-galactosidase: PspKH34_13600.
Raffinose <=> Stachyose. Stachyose + H2O <=> Raffinose + D-Galactose (R03634, EC 3.2.1.22). Catalysed by alpha-galactosidase: PspKH34_13600.
sn-Glycerol 3-phosphate <=> Glycerone phosphate. sn-Glycerol 3-phosphate + NAD+ <=> Glycerone phosphate + NADH + H+ (R00842, EC 1.1.1.94). Catalysed by glycerol-3-phosphate dehydrogenase (NAD(P)+): gpsA (PspKH34_12910).
sn-Glycerol 3-phosphate <=> Glycerone phosphate. sn-Glycerol 3-phosphate + NADP+ <=> Glycerone phosphate + NADPH + H+ (R00844, EC 1.1.1.94). Catalysed by glycerol-3-phosphate dehydrogenase (NAD(P)+): gpsA.
sn-Glycerol 3-phosphate <=> Glycerol. ATP + Glycerol <=> ADP + sn-Glycerol 3-phosphate (R00847, EC 2.7.1.30). Catalysed by glycerol kinase: glpK (PspKH34_24480).
sn-Glycerol 3-phosphate <=> Glycerone phosphate. sn-Glycerol 3-phosphate + FAD <=> Glycerone phosphate + FADH2 (R00848, EC 1.1.5.3). Catalysed by glycerol-3-phosphate dehydrogenase: glpD (PspKH34_13590).
sn-Glycerol 3-phosphate <=> 1-Acyl-sn-glycerol 3-phosphate. Acyl phosphate + sn-Glycerol 3-phosphate <=> 1-Acyl-sn-glycerol 3-phosphate + Orthophosphate (R12241, EC 2.3.1.275). Catalysed by acyl phosphate:glycerol-3-phosphate acyltransferase: plsY (PspKH34_19660).
1,2-Diacyl-sn-glycerol <=> Phosphatidate. ATP + 1,2-Diacyl-sn-glycerol <=> ADP + Phosphatidate (R02240, EC 2.7.1.107). Catalysed by diacylglycerol kinase (ATP): dagK (PspKH34_34650).
1,2-Diacyl-sn-glycerol <=> 3-D-Glucosyl-1,2-diacylglycerol. UDP-glucose + 1,2-Diacyl-sn-glycerol <=> UDP + 3-D-Glucosyl-1,2-diacylglycerol (R02689, EC 2.4.1.315). Catalysed by processive 1,2-diacylglycerol beta-glucosyltransferase: ykoN_1 (PspKH34_20680), ykoN_2 (PspKH34_36000).
3-D-Glucosyl-1,2-diacylglycerol <=> Diglucosyldiacylglycerol. 3-D-Glucosyl-1,2-diacylglycerol + UDP-glucose <=> Diglucosyldiacylglycerol + UDP (R04377, EC 2.4.1.315). Catalysed by processive 1,2-diacylglycerol beta-glucosyltransferase: ykoN_1, ykoN_2.
Diglucosyldiacylglycerol <=> Glycerophosphoglycoglycerolipid. Phosphatidylglycerol + Diglucosyldiacylglycerol <=> 1,2-Diacyl-sn-glycerol + Glycerophosphoglycoglycerolipid (R05081, EC 2.7.8.20). Catalysed by lipoteichoic acid synthase: PspKH34_02120.
alpha-Kojibiosyldiacylglycerol <=> Glycerophosphoglycoglycerolipid. Phosphatidylglycerol + alpha-Kojibiosyldiacylglycerol <=> 1,2-Diacyl-sn-glycerol + Glycerophosphoglycoglycerolipid (R10849, EC 2.7.8.20). Catalysed by lipoteichoic acid synthase: PspKH34_02120.
N-Acetyl-D-glucosamine 6-phosphate <=> D-Glucosamine 6-phosphate. N-Acetyl-D-glucosamine 6-phosphate + H2O <=> D-Glucosamine 6-phosphate + Acetate (R02059, EC 3.5.1.25). Catalysed by N-acetylglucosamine-6-phosphate deacetylase: nagA (PspKH34_12320).
N-Acetyl-D-glucosamine 6-phosphate <=> N-Acetyl-D-mannosamine 6-phosphate (R02087, EC 5.1.3.9). Catalysed by N-acylglucosamine-6-phosphate 2-epimerase: nanE (PspKH34_25160).
N-Acetyl-D-glucosamine 6-phosphate <=> N-Acetylmuramic acid 6-phosphate. (R)-Lactate + N-Acetyl-D-glucosamine 6-phosphate <=> N-Acetylmuramic acid 6-phosphate + H2O (R08555, EC 4.2.1.126). Catalysed by N-acetylmuramic acid 6-phosphate etherase: murQ (PspKH34_22370).
3-(Methylthio)propanoate <=> 1,2-Dihydroxy-5-(methylthio)pent-1-en-3-one. 1,2-Dihydroxy-5-(methylthio)pent-1-en-3-one + Oxygen <=> 3-(Methylthio)propanoate + Formate + CO (R07363, EC 1.13.11.53). Catalysed by 1,2-dihydroxy-3-keto-5-methylthiopentene dioxygenase: mtnD.
Lactosylceramide <=> Globotriaosylceramide. H2O + Globotriaosylceramide <=> D-Galactose + Lactosylceramide (R05961, EC 3.2.1.22). Catalysed by alpha-galactosidase: PspKH34_13600.
CDP-diacylglycerol <=> Phosphatidylglycerophosphate. CDP-diacylglycerol + sn-Glycerol 3-phosphate <=> CMP + Phosphatidylglycerophosphate (R01801, EC 2.7.8.5). Catalysed by CDP-diacylglycerol---glycerol-3-phosphate 3-phosphatidyltransferase: pgsA (PspKH34_25400).
Phosphatidylglycerophosphate <=> Phosphatidylglycerol. Phosphatidylglycerophosphate + H2O <=> Phosphatidylglycerol + Orthophosphate (R02029, EC 3.1.3.27). Catalysed by phosphatidylglycerophosphatase: PspKH34_10000.
Cardiolipin <=> Phosphatidylglycerol. 2 Phosphatidylglycerol <=> Cardiolipin + Glycerol (R07390, EC 2.7.8.-). Catalysed by cardiolipin synthase A/B: cls2 (PspKH34_29420), cls (PspKH34_37110).
